28026.1097 (emmamglass/ProbioticsAndWomensHealth): Carbon fixation in photosynthetic organisms
Organism: Bifidobacterium pseudocatenulatum
3 reactions and 3 genes.
The model file names no subsystems; reactions are grouped by the subsystem or pathway that their identifiers have in BiGG, VMH, KEGG or MetaCyc, so a group may be only a fragment of its pathway.
The model names genes by KEGG entries, such as bpsc:BBPC_0945. These are probably homologs, not this organism's own genes.

1. Transketolase, Putative (rxn31366_c), EC 2.2.1.1
   D-fructose-6-phosphate + Glyceraldehyde3-phosphate <=> D-Xylulose5-phosphate + D-Erythrose4-phosphate  (cytosol)
   Genes: bpsc:BBPC_0945

2. Sedoheptulose 1,7-Bisphosphate D-Glyceraldehyde-3-Phosphate-Lyase (rxn31868_c), EC 4.1.2.-, 4.1.2.13
   Glycerone-phosphate + D-Erythrose4-phosphate <=> Sedoheptulose 1,7-bisphosphate  (cytosol)
   Genes: badl:BADO_0053

3. D-fructose-6-phosphate D-erythrose-4-phosphate-lyase (adding phosphate, acetyl-phosphate-forming) (rxn15060_c), EC 4.1.2.22
   6-O-phosphonato-beta-D-fructofuranose + Phosphate => Acetylphosphate + H2O + D-Erythrose4-phosphate  (cytosol)
   Genes: bpsc:BBPC_0784